AGORA2 Escherichia coli H30: Xenobiotics metabolism
Organism: Escherichia coli H30
35 reactions and 38 genes.

1. 2-Aryl-2-methylmalonate carboxy-lyase
   2-Aryl-2-methylmalonate + H+ <=> 2-Arylpropionate + CO2  (cytosol)
   Genes: WP_001283490.1 or ECH30_RS0123185

2. alcophosphamide:NAD+ oxidoreductase
   Aldophosphamide + H+ + NADH <=> Alcophosphamide + NAD+  (cytosol)
   Genes: ECH30_RS0126430 or ECH30_RS0116965 or ECH30_RS0104350 or ECH30_RS0112950 or ECH30_RS0110445

3. 2-carboxybenzaldehyde dehydrogenase
   H2O + NAD+ + o-Formylbenzoic acid <=> 2 H+ + NADH + Phthalate  (cytosol)
   Genes: ECH30_RS0117940 or WP_000799956.1

4. Cyclohexylamine:oxygen oxidoreductase (deaminating)
   Cyclohexylamine + H2O + O2 => Cyclohexanone + Hydrogen peroxide + Ammonium  (cytosol)
   Genes: WP_001094279.1 or ECH30_RS0122200

5. (1-Hydroxycyclohexan-1-yl)acetyl-CoA cyclohexanone-lyase
   (1-Hydroxycyclohexan-1-yl)acetyl-CoA <=> Acetyl-CoA + Cyclohexanone + H+  (cytosol)
   Genes: WP_001013525.1 or ECH30_RS0110310

6. cyclohexane-1,2-dione acylhydrolase (decyclizing)
   6-Oxohexanoate + H+ <=> Cyclohexan-1,2-dione + H2O  (cytosol)
   Genes: ECH30_RS0124330

7. cis-2-Chloro-4-carboxymethylenebut-2-en-1,4-olide cis-trans-isomerase
   cis-2-Chlorodienelactone <=> trans-2-Chlorodienelactone  (cytosol)
   Genes: WP_000781198.1 or ECH30_RS0124335

8. cis-3-Chloro-2-propene-1-ol:NAD+ oxidoreductase
   cis-3-Chloro-2-propene-1-ol + NAD+ <=> cis-3-Chloroallyl aldehyde + H+ + NADH  (cytosol)
   Genes: ECH30_RS0110445 or ECH30_RS0116965 or ECH30_RS0126430 or ECH30_RS0112950 or ECH30_RS0104350

9. Cephalosporin-C acetylhdrolase
   Cephalosporin C + H2O <=> Acetate + Deacetylcephalosporin C + H+  (cytosol)
   Genes: WP_001301462.1

10. Dichloromethane chloride-lyase (chloride-hydrolysing)
   Dichloromethane + H2O <=> 2 Hydrochloric Acid + formaldehyde  (cytosol)
   Genes: ECH30_RS0119700 or ECH30_RS0115450 or WP_000281680.1

11. formaldehyde:NAD+ oxidoreductase (mycothiol-formylating)
   formaldehyde + Mycothiol + NAD+ <=> H+ + NADH + S-Formylmycothiol  (cytosol)
   Genes: ECH30_RS0117940 or WP_000799956.1

12. 5,6-dihydro-5-fluorouracil amidohydrolase
   5,6-Dihydro-5-fluorouracil + H2O <=> alpha-Fluoro-beta-ureidopropionic acid + H+  (cytosol)
   Genes: ECH30_RS0113490

13. 5-deoxy-5-fluorocytidine aminohydrolase
   5-Deoxy-5-fluorocytidine + H2O + H+ <=> 5-Deoxy-5-fluorouridine + Ammonium  (cytosol)
   Genes: ECH30_RS0109395

14. ATP:5-fluorodeoxyuridine 5-phosphotransferase
   5-Fluorodeoxyuridine + ATP <=> 5-Fluorodeoxyuridine monophosphate + ADP  (cytosol)
   Genes: WP_001173673.1

15. ATP:5-fluorouridine 5-phosphotransferase
   5-Fluorouridine + ATP <=> 5-Fluorouridine monophosphate + ADP  (cytosol)
   Genes: WP_000808390.1 or ECH30_RS0121045

16. 5-fluorouridine monophosphate:diphosphate phospho-alpha-D-ribosyl-transferase
   5-Fluorouracil + H+ + 5-Phospho-alpha-D-ribose 1-diphosphate <=> 5-Fluorouridine monophosphate + Diphosphate  (cytosol)
   Genes: WP_000334221.1 or ECH30_RS0123470

17. ATP:guanidinoethyyl-methyl-phosphate phosphotransferase
   ATP + Guanidinoethyl methyl phosphate <=> ADP + H+ + N-Phosphoguanidinoethyl methyl phosphate  (cytosol)
   Genes: WP_000529576.1 or ECH30_RS0122595

18. 4-Hydroxybenzoylformate carboxy-lyase
   4-Hydroxybenzoylformate + H+ <=> 4-Hydroxybenzaldehyde (iJN746) + CO2  (cytosol)
   Genes: ECH30_RS0102590

19. Trichloroethanol:NAD+ Oxidoreductase, EC 1.1.1.1
   Chloral Hydrate + H+ + NADH => Trichloroethanol + H2O + NAD+  (cytosol)
   Genes: ECH30_RS0110445 or ECH30_RS0104350 or ECH30_RS0112950 or ECH30_RS0126430 or ECH30_RS0116965

20. 4-Hydroxymethylsalicylaldehyde: NAD+ Oxidoreductase
   2-Hydroxy-4-hydroxymethyl-benzaldehyde + H2O + NAD+ <=> 4-Hydroxymethylsalicylate + 2 H+ + NADH  (cytosol)
   Genes: WP_000799956.1 or ECH30_RS0117940

21. 1-Hydroxy-2-naphthaldehyde: NAD+ Oxidoreductase
   1-Hydroxy-2-naphthaldehyde + H2O + NAD+ <=> 1-Hydroxy-2-naphthoate + 2 H+ + NADH  (cytosol)
   Genes: WP_000799956.1 or ECH30_RS0117940

22. 2-hydroxy-6-oxocyclohexane-1-carbonyl-CoA hydrolase (decyclizing)
   6-Oxo-2-hydroxycyclohexane-1-carboxyl-CoA + H2O <=> 3-Hydroxypimelyl-CoA + H+  (cytosol)
   Genes: ECH30_RS0124245 or ECH30_RS0110295

23. 4-hydroxy-5-phenyltetrahydro-1,3-oxazin-2-one:NAD+ oxidoreductase
   4-Hydroxy-5-phenyltetrahydro-1,3-oxazin-2-one + NAD+ <=> 5-Phenyl-1,3-oxazinane-2,4-dione + H+ + NADH  (cytosol)
   Genes: ECH30_RS0126430 or ECH30_RS0116965 or ECH30_RS0104350 or ECH30_RS0112950 or ECH30_RS0110445

24. 3-Isopropylbut-3-enoyl-CoA thioesterase
   3-Isopropylbut-3-enoyl-CoA + H2O <=> 3-Isopropylbut-3-enoic acid + CoA + 2 H+  (cytosol)
   Genes: ECH30_RS0110295 or ECH30_RS0124245

25. 2-Ketocyclohexane-1-carboxyl-CoA Hydrolase
   2-Oxocyclohexane-1-carbonyl-CoA + H2O <=> 2 H+ + Pimeloyl-CoA  (cytosol)
   Genes: ECH30_RS0110295 or ECH30_RS0124245

26. ATP:5-methyldeoxycytidine-5-phosphate phosphotransferase
   ATP + Deoxy-5-methylcytidylate <=> 5-Methyldeoxycytidine diphosphate + ADP  (cytosol)
   Genes: WP_000224573.1

27. 3-Methylsalicylaldehyde: NAD+ Oxidoreductase
   H2O + 2-Hydroxy-3-methylbenzaldehyde + NAD+ <=> 3-Methylsalicylate + 2 H+ + NADH  (cytosol)
   Genes: ECH30_RS0117940 or WP_000799956.1

28. 1-Naphthaldehyde: NAD+ Oxidoreductase
   1-Naphthaldehyde + H2O + NAD+ <=> alpha-Naphthoic acid + 2 H+ + NADH  (cytosol)
   Genes: WP_000799956.1 or ECH30_RS0117940

29. 2-Naphthaldehyde: NAD+ Oxidoreductase
   2-Naphthaldehyde + H2O + NAD+ <=> beta-Naphthoic acid + 2 H+ + NADH  (cytosol)
   Genes: WP_000799956.1 or ECH30_RS0117940

30. Penicillin hydrolase
   H2O + Penicillin <=> H+ + Penicilloic acid  (cytosol)
   Genes: ECH30_RS0113490

31. Penicillin G Hydrolase
   H2O + Penicillin G => Benzylpenicilloic acid + H+  (cytosol)
   Genes: ECH30_RS0113490

32. 2-phenyl-1,3-propanediol monocarbamate:NAD+ oxidoreductase
   2-Phenyl-1,3-propanediol monocarbamate + NAD+ <=> 3-Carbamoyl-2-phenylpropionaldehyde + H+ + NADH  (cytosol)
   Genes: ECH30_RS0110445 or ECH30_RS0104350 or ECH30_RS0112950 or ECH30_RS0126430 or ECH30_RS0116965

33. trans-3-Chloro-2-propene-1-ol:NAD+ oxidoreductase
   NAD+ + trans-3-Chloro-2-propene-1-ol <=> H+ + NADH + trans-3-Chloroallyl aldehyde  (cytosol)
   Genes: ECH30_RS0112950 or ECH30_RS0104350 or ECH30_RS0116965 or ECH30_RS0126430 or ECH30_RS0110445

34. 6-thioinosine 5-monophosphate:NAD+ oxidoreductase
   6-Thioinosine 5-monophosphate + H2O + NAD+ <=> 6-Thioxanthine 5-monophosphate + H+ + NADH  (cytosol)
   Genes: WP_001299507.1

35. ATP:viomycin O-phosphotransferase
   ATP + Viomycin <=> ADP + H+ + O-Phosphoviomycin  (cytosol)
   Genes: ECH30_RS0114165 or ECH30_RS0106025 or WP_000002907.1 or WP_000024297.1